A KEGG organism pathway
Organism: Curtobacterium sp. TC1 (Prokaryotes > Bacteria > Actinomycetota > Curtobacterium)
Genes are placed on KEGG's reference pathway by orthology. The organism may not use every step.
Only part of this genome's gene assignments is listed here.

Reactions:
* LL-2,6-Diaminoheptanedioate <=> meso-2,6-Diaminoheptanedioate (R02735, EC 5.1.1.7). Catalysed by diaminopimelate epimerase: dapF (KZI27_07700).

The pathway described above: D-Amino acid metabolism - Curtobacterium sp. TC1
KEGG pathway curo00470
Class: Metabolism > Metabolism of other amino acids
